Pathway: Biosynthesis of unsaturated fatty acids - Rhodococcus sp. PD04
KEGG pathway rhpd01040
Organism: Rhodococcus sp. PD04 (Prokaryotes > Bacteria > Actinomycetota > Rhodococcus)
Genes are placed on KEGG's reference pathway by orthology. The organism may not use every step.
Only part of this genome's gene assignments is listed here.
Class: Metabolism > Lipid metabolism

[Reactions]
  (6Z,9Z,12Z,15Z,18Z,21Z)-Tetracosahexaenoyl-CoA => (2E,6Z,9Z,12Z,15Z,18Z,21Z)-Tetracosaheptaenoyl-CoA. (6Z,9Z,12Z,15Z,18Z,21Z)-Tetracosahexaenoyl-CoA + Oxygen <=> (2E,6Z,9Z,12Z,15Z,18Z,21Z)-Tetracosaheptaenoyl-CoA + Hydrogen peroxide (R07934, EC 1.3.3.6). Catalysed by acyl-CoA oxidase: U9J23_18005.
  (6Z,9Z,12Z,15Z,18Z)-Tetracosapentaenoyl-CoA => (2E,6Z,9Z,12Z,15Z,18Z)-Tetracosahexaenoyl-CoA. (6Z,9Z,12Z,15Z,18Z)-Tetracosapentaenoyl-CoA + Oxygen <=> (2E,6Z,9Z,12Z,15Z,18Z)-Tetracosahexaenoyl-CoA + Hydrogen peroxide (R07950, EC 1.3.3.6). Catalysed by acyl-CoA oxidase: U9J23_18005.
  Palmitoyl-CoA => Hexadecanoic acid. Palmitoyl-CoA + H2O <=> CoA + Hexadecanoic acid (R01274, EC 3.1.2.20). Catalysed by acyl-CoA thioesterase II: tesB (U9J23_10585), U9J23_13965, U9J23_21370.
  Octadecanoyl-[acyl-carrier protein] => Oleoyl-[acyl-carrier protein]. Octadecanoyl-[acyl-carrier protein] + 2 Reduced ferredoxin + Oxygen + 2 H+ <=> Oleoyl-[acyl-carrier protein] + 2 Oxidized ferredoxin + 2 H2O (R03370, EC 1.14.19.2). Catalysed by acyl-[acyl-carrier protein] desaturase: U9J23_03845.
